inosine-5'-phosphate biosynthesis II in Enterococcus faecalis
Subsystem of KB1 (AGStecher/OMM12-Resource), a genome-scale metabolic model of Enterococcus faecalis. It holds 5 reactions and 3 genes.

1. N6-(1,2-dicarboxyethyl)AMP AMP-lyase (fumarate-forming), EC 4.3.2.2
   Adenylosuccinate <=> AMP + Fumarate  (cytosol)
   Genes: QQR12640_1

2. 1-(5'-Phosphoribosyl)-5-amino-4-(N-succinocarboxamide)-imidazole AMP-lyase, EC 4.3.2.2
   SAICAR <=> H+ + Fumarate + AICAR  (cytosol)
   Genes: QQR12640_1

3. 10-Formyltetrahydrofolate:5'-phosphoribosyl-5-amino-4-imidazolecarboxamide formyltransferase, EC 2.1.2.3
   10-Formyltetrahydrofolate + AICAR <=> Tetrahydrofolate + FAICAR  (cytosol)
   Genes: QQR12383_1

4. IMP 1,2-hydrolase (decyclizing), EC 3.5.4.10
   H2O + IMP <=> FAICAR  (cytosol)
   Genes: QQR12383_1

5. 1-(5-Phosphoribosyl)-5-amino-4-carboxyimidazole:L-aspartate ligase (ADP-forming), EC 6.3.2.6
   ATP + L-Aspartate + 5'-Phosphoribosyl-4-carboxy-5-aminoimidazole => Phosphate + H+ + ADP + SAICAR  (cytosol)
   Genes: QQR12390_1

Genes: QQR12640_1, QQR12383_1, QQR12390_1